# Carbon metabolism - Corynebacterium glutamicum R
KEGG pathway cgt01200
Organism: Corynebacterium glutamicum R (Prokaryotes > Bacteria > Actinomycetota > Corynebacterium)
Genes are placed on KEGG's reference pathway by orthology. The organism may not use every step.
Class: Pathway map

Carbon metabolism is the most basic aspect of life. This map presents an overall view of central carbon metabolism, where the number of carbons is shown for each compound denoted by a circle, excluding a cofactor (CoA, CoM, THF, or THMPT) that is replaced by an asterisk. The map contains carbon utilization pathways of glycolysis (map00010), pentose phosphate pathway (map00030), and citrate cycle (map00020), and six known carbon fixation pathways (map00710 and map00720) as well as some pathways of methane metabolism (map00680). The six carbon fixation pathways are: (1) reductive pentose phosphate cycle (Calvin cycle) in plants and cyanobacteria that perform oxygenic photosynthesis, (2) reductive citrate cycle in photosynthetic green sulfur bacteria and some chemolithoautotrophs, (3) 3-hydroxypropionate bi-cycle in photosynthetic green nonsulfur bacteria, two variants of 4-hydroxybutyrate pathways in Crenarchaeota called (4) hydroxypropionate-hydroxybutyrate cycle and (5) dicarboxylate-hydroxybutyrate cycle, and (6) reductive acetyl-CoA pathway in methanogenic bacteria.

Pentose phosphate pathway (Pentose phosphate cycle) (module M00004, complete in this genome):
1. beta-D-Glucose 6-phosphate => D-Glucono-1,5-lactone 6-phosphate. beta-D-Glucose 6-phosphate + NADP+ <=> D-Glucono-1,5-lactone 6-phosphate + NADPH + H+ (R02736, EC 1.1.1.363, 1.1.1.49). Catalysed by glucose-6-phosphate 1-dehydrogenase: cgR_1626. Alternatively: beta-D-Glucose 6-phosphate + NAD+ <=> D-Glucono-1,5-lactone 6-phosphate + NADH + H+ (R10907, EC 1.1.1.363). Catalysed by glucose-6-phosphate 1-dehydrogenase: cgR_1626.
2. D-Glucono-1,5-lactone 6-phosphate => 6-Phospho-D-gluconate. D-Glucono-1,5-lactone 6-phosphate + H2O <=> 6-Phospho-D-gluconate (R02035, EC 3.1.1.31). Catalysed by 6-phosphogluconolactonase: cgR_1628.
3. 6-Phospho-D-gluconate => D-Ribulose 5-phosphate. 6-Phospho-D-gluconate + NADP+ <=> D-Ribulose 5-phosphate + CO2 + NADPH + H+ (R01528, EC 1.1.1.44). Catalysed by 6-phosphogluconate dehydrogenase: cgR_1513. Alternatively: 6-Phospho-D-gluconate + NAD+ <=> D-Ribulose 5-phosphate + CO2 + NADH + H+ (R10221, EC 1.1.1.343). Catalysed by 6-phosphogluconate dehydrogenase: cgR_1513.
4. D-Ribulose 5-phosphate <=> D-Xylulose 5-phosphate (R01529, EC 5.1.3.1). Catalysed by ribulose-phosphate 3-epimerase: cgR_1646.
5. From the product of step 3: D-Ribulose 5-phosphate <=> D-Ribose 5-phosphate. D-Ribose 5-phosphate <=> D-Ribulose 5-phosphate (R01056, EC 5.3.1.6). Catalysed by ribose 5-phosphate isomerase B: cgR_2318.
6. D-Ribose 5-phosphate + D-Xylulose 5-phosphate <=> Sedoheptulose 7-phosphate + D-Glyceraldehyde 3-phosphate. Sedoheptulose 7-phosphate + D-Glyceraldehyde 3-phosphate <=> D-Ribose 5-phosphate + D-Xylulose 5-phosphate (R01641, EC 2.2.1.1). Catalysed by transketolase: cgR_1624.
7. Sedoheptulose 7-phosphate + D-Glyceraldehyde 3-phosphate <=> D-Erythrose 4-phosphate + D-Fructose 6-phosphate (R08575, EC 2.2.1.2). Catalysed by transaldolase: cgR_1625.
8. D-Erythrose 4-phosphate + D-Xylulose 5-phosphate <=> D-Fructose 6-phosphate + D-Glyceraldehyde 3-phosphate. D-Fructose 6-phosphate + D-Glyceraldehyde 3-phosphate <=> D-Erythrose 4-phosphate + D-Xylulose 5-phosphate (R01067, EC 2.2.1.1). Catalysed by transketolase: cgR_1624.
9. D-Fructose 6-phosphate <=> alpha-D-Glucose 6-phosphate. alpha-D-Glucose 6-phosphate <=> D-Fructose 6-phosphate (R13199, EC 5.3.1.9). Catalysed by glucose-6-phosphate isomerase: cgR_0966.
10. alpha-D-Glucose 6-phosphate <=> beta-D-Glucose 6-phosphate (R02739, EC 5.3.1.9). Catalysed by glucose-6-phosphate isomerase: cgR_0966.

Glycolysis (Embden-Meyerhof pathway), glucose => pyruvate (module M00001, complete in this genome):
1. alpha-D-Glucose => alpha-D-Glucose 6-phosphate. ATP + alpha-D-Glucose <=> ADP + alpha-D-Glucose 6-phosphate (R01786, EC 2.7.1.2). Catalysed by glucokinase: cgR_2067, cgR_2552. Alternatively: Polyphosphate + alpha-D-Glucose <=> Polyphosphate + alpha-D-Glucose 6-phosphate (R02189, EC 2.7.1.63). Catalysed by polyphosphate glucokinase: cgR_1739.
2. alpha-D-Glucose 6-phosphate <=> D-Fructose 6-phosphate. Reaction R13199 (cgR_0966), as in step 9 of module M00004.
3. D-Fructose 6-phosphate => D-Fructose 1,6-bisphosphate. ATP + D-Fructose 6-phosphate <=> ADP + D-Fructose 1,6-bisphosphate (R00756, EC 2.7.1.11). Catalysed by ATP-dependent phosphofructokinase / diphosphate-dependent phosphofructokinase: cgR_1327.
4. D-Fructose 1,6-bisphosphate <=> Glycerone phosphate + D-Glyceraldehyde 3-phosphate (R01068, EC 4.1.2.13). Catalysed by fructose-bisphosphate aldolase, class II: cgR_2667.
5. Glycerone phosphate <=> D-Glyceraldehyde 3-phosphate. D-Glyceraldehyde 3-phosphate <=> Glycerone phosphate (R01015, EC 5.3.1.1). Catalysed by triosephosphate isomerase (TIM): cgR_1634.
6. D-Glyceraldehyde 3-phosphate <=> 3-Phospho-D-glyceroyl phosphate. D-Glyceraldehyde 3-phosphate + Orthophosphate + NAD+ <=> 3-Phospho-D-glyceroyl phosphate + NADH + H+ (R01061, EC 1.2.1.12). Catalysed by glyceraldehyde 3-phosphate dehydrogenase (phosphorylating): cgR_1038, cgR_1636.
7. 3-Phospho-D-glyceroyl phosphate <=> 3-Phospho-D-glycerate. ATP + 3-Phospho-D-glycerate <=> ADP + 3-Phospho-D-glyceroyl phosphate (R01512, EC 2.7.2.3). Catalysed by phosphoglycerate kinase: cgR_1635.
8. 3-Phospho-D-glycerate <=> 2-Phospho-D-glycerate. 2-Phospho-D-glycerate <=> 3-Phospho-D-glycerate (R01518, EC 5.4.2.11). Catalysed by 2,3-bisphosphoglycerate-dependent phosphoglycerate mutase: cgR_0474.
9. 2-Phospho-D-glycerate <=> Phosphoenolpyruvate. 2-Phospho-D-glycerate <=> Phosphoenolpyruvate + H2O (R00658, EC 4.2.1.11). Catalysed by enolase 1/2/3: cgR_1071.
10. Phosphoenolpyruvate => Pyruvate. ATP + Pyruvate <=> ADP + Phosphoenolpyruvate (R00200, EC 2.7.1.40). Catalysed by pyruvate kinase: cgR_1973, cgR_2811.

Citrate cycle (TCA cycle, Krebs cycle) (module M00009, complete in this genome):
1. Acetyl-CoA + Oxaloacetate <=> Citrate. Citrate + CoA <=> Acetyl-CoA + H2O + Oxaloacetate (R00351, EC 2.3.3.1, 2.3.3.5). Catalysed by citrate synthase: cgR_0943; 2-methylcitrate synthase: cgR_0779, cgR_0816.
2. Citrate => Isocitrate. Citrate <=> cis-Aconitate + H2O (R01325, EC 4.2.1.3). Catalysed by aconitate hydratase: cgR_1598. Then: Isocitrate <=> cis-Aconitate + H2O (R01900, EC 4.2.1.3). Catalysed by aconitate hydratase: cgR_1598. Alternatively: Citrate <=> Isocitrate (R01324, EC 4.2.1.3). Catalysed by aconitate hydratase: cgR_1598.
3. Isocitrate => 2-Oxoglutarate. Isocitrate + NADP+ <=> Oxalosuccinate + NADPH + H+ (R01899, EC 1.1.1.42). Catalysed by isocitrate dehydrogenase: cgR_0784. Then: Oxalosuccinate <=> 2-Oxoglutarate + CO2 (R00268, EC 1.1.1.42). Catalysed by isocitrate dehydrogenase: cgR_0784. Alternatively: Isocitrate + NADP+ <=> 2-Oxoglutarate + CO2 + NADPH + H+ (R00267, EC 1.1.1.42). Catalysed by isocitrate dehydrogenase: cgR_0784.
4. 2-Oxoglutarate + Enzyme N6-(lipoyl)lysine => [Dihydrolipoyllysine-residue succinyltransferase] S-succinyldihydrolipoyllysine. 2-Oxoglutarate + Thiamin diphosphate <=> 3-Carboxy-1-hydroxypropyl-ThPP + CO2 (R00621, EC 1.2.4.2). Catalysed by multifunctional 2-oxoglutarate metabolism enzyme: cgR_1213. Then: 3-Carboxy-1-hydroxypropyl-ThPP + Enzyme N6-(lipoyl)lysine <=> [Dihydrolipoyllysine-residue succinyltransferase] S-succinyldihydrolipoyllysine + Thiamin diphosphate (R03316, EC 1.2.4.2). Catalysed by multifunctional 2-oxoglutarate metabolism enzyme: cgR_1213. Alternatively: 2-Oxoglutarate + Enzyme N6-(lipoyl)lysine <=> [Dihydrolipoyllysine-residue succinyltransferase] S-succinyldihydrolipoyllysine + CO2 (R01700, EC 1.2.4.2). Catalysed by multifunctional 2-oxoglutarate metabolism enzyme: cgR_1213.
5. [Dihydrolipoyllysine-residue succinyltransferase] S-succinyldihydrolipoyllysine => Succinyl-CoA + Enzyme N6-(dihydrolipoyl)lysine. Succinyl-CoA + Enzyme N6-(dihydrolipoyl)lysine <=> CoA + [Dihydrolipoyllysine-residue succinyltransferase] S-succinyldihydrolipoyllysine (R02570, EC 2.3.1.61). Catalysed by multifunctional 2-oxoglutarate metabolism enzyme: cgR_1213.
6. Enzyme N6-(dihydrolipoyl)lysine => Enzyme N6-(lipoyl)lysine. Enzyme N6-(dihydrolipoyl)lysine + NAD+ <=> Enzyme N6-(lipoyl)lysine + NADH + H+ (R07618, EC 1.8.1.4). Catalysed by dihydrolipoyl dehydrogenase: cgR_0439.
7. Succinyl-CoA <=> Succinate. ATP + Succinate + CoA <=> ADP + Orthophosphate + Succinyl-CoA (R00405, EC 6.2.1.5). Catalysed by succinyl-CoA synthetase alpha subunit: cgR_2468; succinyl-CoA synthetase beta subunit: cgR_2469. Alternatively: Succinyl-CoA + Acetate <=> Acetyl-CoA + Succinate (R10343, EC 2.8.3.18). Catalysed by succinyl-CoA:acetate CoA-transferase: cgR_0604, cgR_2472.
8. Succinate <=> Fumarate. Quinone + Succinate <=> Hydroquinone + Fumarate (R02164, EC 1.3.5.1). Catalysed by succinate dehydrogenase flavoprotein subunit: cgR_0444; succinate dehydrogenase iron-sulfur subunit: cgR_0445; succinate dehydrogenase cytochrome b subunit: cgR_0443.
9. Fumarate <=> (S)-Malate. (S)-Malate <=> Fumarate + H2O (R01082, EC 4.2.1.2). Catalysed by fumarate hydratase, class II: cgR_1099.
10. (S)-Malate => Oxaloacetate. (S)-Malate + NAD+ <=> Oxaloacetate + NADH + H+ (R00342, EC 1.1.1.37). Catalysed by malate dehydrogenase: cgR_2262. Alternatively: (S)-Malate + Quinone <=> Oxaloacetate + Hydroquinone (R00361, EC 1.1.5.4). Catalysed by malate dehydrogenase (quinone): cgR_1830.

Methylcitrate cycle (module M00982, complete in this genome):
1. Oxaloacetate + Propanoyl-CoA <=> 2-Methylcitrate. 2-Methylcitrate + CoA <=> Propanoyl-CoA + Oxaloacetate + H2O (R00931, EC 2.3.3.5). Catalysed by 2-methylcitrate synthase: cgR_0779, cgR_0816.
2. 2-Methylcitrate => 2-Methyl-trans-aconitate. Reaction R11263. No gene is listed for this step.
3. 2-Methyl-trans-aconitate => (Z)-But-2-ene-1,2,3-tricarboxylate. Reaction R11264. No gene is listed for this step.
Alternative to steps 2-3: 2-Methylcitrate => (Z)-But-2-ene-1,2,3-tricarboxylate. 2-Methylcitrate <=> (Z)-But-2-ene-1,2,3-tricarboxylate + H2O (R04424, EC 4.2.1.79). Catalysed by 2-methylcitrate dehydratase: cgR_0777, cgR_0814.
4. (Z)-But-2-ene-1,2,3-tricarboxylate <=> (2S,3R)-3-Hydroxybutane-1,2,3-tricarboxylate. (2S,3R)-3-Hydroxybutane-1,2,3-tricarboxylate <=> (Z)-But-2-ene-1,2,3-tricarboxylate + H2O (R04425, EC 4.2.1.99). Catalysed by aconitate hydratase A / 2-methylisocitrate dehydratase: cgR_1598.
5. (2S,3R)-3-Hydroxybutane-1,2,3-tricarboxylate <=> Succinate. (2S,3R)-3-Hydroxybutane-1,2,3-tricarboxylate <=> Pyruvate + Succinate (R00409, EC 4.1.3.30). Catalysed by isocitrate/methylisocitrate lyase: cgR_2212; methylisocitrate lyase: cgR_0778, cgR_0815.
6. Succinate <=> Fumarate. Reaction R02164 (cgR_0444, cgR_0445, cgR_0443), as in step 8 of module M00009.
7. Fumarate <=> (S)-Malate. Reaction R01082 (cgR_1099), as in step 9 of module M00009.
8. (S)-Malate => Oxaloacetate. Reaction R00342 (cgR_2262), as in step 10 of module M00009. Alternatively: Reaction R00361 (cgR_1830), as in step 10 of module M00009.

Glyoxylate cycle (module M00012, complete in this genome):
1. Acetyl-CoA + Oxaloacetate <=> Citrate. Reaction R00351 (cgR_0943, cgR_0779, cgR_0816), as in step 1 of module M00009.
2. Citrate => cis-Aconitate. Reaction R01325 (cgR_1598), as in step 2 of module M00009.
3. cis-Aconitate => Isocitrate. Reaction R01900 (cgR_1598), as in step 2 of module M00009.
4. Isocitrate => Glyoxylate. Isocitrate <=> Succinate + Glyoxylate (R00479, EC 4.1.3.1). Catalysed by isocitrate/methylisocitrate lyase: cgR_2212.
5. Acetyl-CoA + Glyoxylate <=> (S)-Malate. (S)-Malate + CoA <=> Acetyl-CoA + H2O + Glyoxylate (R00472, EC 2.3.3.9). Catalysed by malate synthase: cgR_2211.
6. (S)-Malate <=> Oxaloacetate. Reaction R00342 (cgR_2262), as in step 10 of module M00009.

Serine biosynthesis, glycerate-3P => serine (module M00020, complete in this genome):
1. 3-Phospho-D-glycerate => 3-Phosphonooxypyruvate. 3-Phospho-D-glycerate + NAD+ <=> 3-Phosphonooxypyruvate + NADH + H+ (R01513, EC 1.1.1.95). Catalysed by D-3-phosphoglycerate dehydrogenase / 2-oxoglutarate reductase: cgR_1362.
2. 3-Phosphonooxypyruvate => O-Phospho-L-serine. O-Phospho-L-serine + 2-Oxoglutarate <=> 3-Phosphonooxypyruvate + L-Glutamate (R04173, EC 2.6.1.52). Catalysed by phosphoserine aminotransferase: cgR_0942.
3. O-Phospho-L-serine => L-Serine. O-Phospho-L-serine + H2O <=> L-Serine + Orthophosphate (R00582, EC 3.1.3.3). Catalysed by phosphoserine phosphatase: cgR_6139.

Propanoyl-CoA metabolism, propanoyl-CoA => succinyl-CoA (module M00741, complete in this genome):
1. Propanoyl-CoA => (S)-Methylmalonyl-CoA. ATP + Propanoyl-CoA + HCO3- <=> ADP + Orthophosphate + (S)-Methylmalonyl-CoA (R01859, EC 6.4.1.3). Catalysed by acetyl-CoA/propionyl-CoA/long-chain acyl-CoA carboxylase, biotin carboxylase, biotin carboxyl carrier protein: cgR_0820; propionyl-CoA/long-chain acyl-CoA carboxylase carboxyl transferase subunit: cgR_0827, cgR_0828; acyl-CoA carboxylase epsilon subunit: cgR_0826.
2. (S)-Methylmalonyl-CoA => (R)-Methylmalonyl-CoA. (R)-Methylmalonyl-CoA <=> (S)-Methylmalonyl-CoA (R02765, EC 5.1.99.1). Catalysed by methylmalonyl-CoA/ethylmalonyl-CoA epimerase: cgR_1295.
3. (R)-Methylmalonyl-CoA <=> Succinyl-CoA (R00833, EC 5.4.99.2). Catalysed by methylmalonyl-CoA mutase: cgR_1587, cgR_1588.

Cysteine biosynthesis, serine => cysteine (module M00021, complete in this genome):
1. L-Serine => O-Acetyl-L-serine. L-Serine + Acetyl-CoA <=> O-Acetyl-L-serine + CoA (R00586, EC 2.3.1.30). Catalysed by serine O-acetyltransferase: cgR_2466.
2. O-Acetyl-L-serine + Hydrogen sulfide => L-Cysteine. O-Acetyl-L-serine + Hydrogen sulfide <=> L-Cysteine + Acetate (R00897, EC 2.5.1.47). Catalysed by cysteine synthase: cgR_2465.

Phosphate acetyltransferase-acetate kinase pathway, acetyl-CoA => acetate (module M00579, complete in this genome):
1. Acetyl-CoA <=> Acetyl phosphate. Acetyl-CoA + Orthophosphate <=> CoA + Acetyl phosphate (R00230, EC 2.3.1.8). Catalysed by phosphate acetyltransferase: cgR_2656.
2. Acetyl phosphate <=> Acetate. ATP + Acetate <=> ADP + Acetyl phosphate (R00315, EC 2.7.2.1). Catalysed by acetate kinase: cgR_2655.

Reductive pentose phosphate cycle (Calvin cycle) (module M00165, partly present):
1. CO2 + D-Ribulose 1,5-bisphosphate => 3-Phospho-D-glycerate. Reaction R00024. No gene is listed for this step.
2. 3-Phospho-D-glycerate <=> 3-Phospho-D-glyceroyl phosphate. Reaction R01512 (cgR_1635), as in step 7 of module M00001.
3. 3-Phospho-D-glyceroyl phosphate <=> D-Glyceraldehyde 3-phosphate. Reaction R01061 (cgR_1038, cgR_1636), as in step 6 of module M00001.
4. D-Glyceraldehyde 3-phosphate <=> Glycerone phosphate. Reaction R01015 (cgR_1634), as in step 5 of module M00001.
5. D-Glyceraldehyde 3-phosphate + Glycerone phosphate <=> D-Fructose 1,6-bisphosphate. Reaction R01068 (cgR_2667), as in step 4 of module M00001.
6. D-Fructose 1,6-bisphosphate => D-Fructose 6-phosphate. D-Fructose 1,6-bisphosphate + H2O <=> D-Fructose 6-phosphate + Orthophosphate (R00762, EC 3.1.3.11). Catalysed by fructose-1,6-bisphosphatase II: cgR_1103.
7. D-Fructose 6-phosphate + D-Glyceraldehyde 3-phosphate <=> D-Erythrose 4-phosphate + D-Xylulose 5-phosphate. Reaction R01067 (cgR_1624), as in step 8 of module M00004.
8. D-Erythrose 4-phosphate + Glycerone phosphate => Sedoheptulose 1,7-bisphosphate. Sedoheptulose 1,7-bisphosphate <=> Glycerone phosphate + D-Erythrose 4-phosphate (R01829, EC 4.1.2.13). Catalysed by fructose-bisphosphate aldolase, class II: cgR_2667.
9. From the product of step 7: D-Erythrose 4-phosphate + D-Fructose 6-phosphate <=> Sedoheptulose 7-phosphate + D-Glyceraldehyde 3-phosphate. Reaction R08575 (cgR_1625), as in step 7 of module M00004.
10. From the product of step 8: Sedoheptulose 1,7-bisphosphate => Sedoheptulose 7-phosphate. Reaction R01845. No gene is listed for this step.
11. Sedoheptulose 7-phosphate + D-Glyceraldehyde 3-phosphate <=> D-Ribose 5-phosphate + D-Xylulose 5-phosphate. Reaction R01641 (cgR_1624), as in step 6 of module M00004.
12. D-Ribose 5-phosphate <=> D-Ribulose 5-phosphate. Reaction R01056 (cgR_2318), as in step 5 of module M00004.
13. From the product of step 11: D-Xylulose 5-phosphate <=> D-Ribulose 5-phosphate. Reaction R01529 (cgR_1646), as in step 4 of module M00004.
14. D-Ribulose 5-phosphate => D-Ribulose 1,5-bisphosphate. Reaction R01523. No gene is listed for this step.

Reductive citrate cycle (Arnon-Buchanan cycle) (module M00173, partly present):
1. Acetyl-CoA <=> Pyruvate. Reaction R01196 or R10866. No gene is listed for this step.
2. Pyruvate => Phosphoenolpyruvate. ATP + Pyruvate + H2O <=> AMP + Phosphoenolpyruvate + Orthophosphate (R00199, EC 2.7.9.2). Catalysed by pyruvate, water dikinase: cgR_0664, cgR_0665.
3. Phosphoenolpyruvate => Oxaloacetate. Orthophosphate + Oxaloacetate <=> H2O + Phosphoenolpyruvate + CO2 (R00345, EC 4.1.1.31). Catalysed by phosphoenolpyruvate carboxylase: cgR_1633.
Alternative to steps 2-3: Pyruvate => Oxaloacetate. ATP + Pyruvate + HCO3- <=> ADP + Orthophosphate + Oxaloacetate (R00344, EC 6.4.1.1). Catalysed by pyruvate carboxylase: cgR_0809.
4. Oxaloacetate <=> (S)-Malate. Reaction R00342 (cgR_2262), as in step 10 of module M00009.
5. (S)-Malate <=> Fumarate. Reaction R01082 (cgR_1099), as in step 9 of module M00009.
6. Fumarate <=> Succinate. Reaction R02164 (cgR_0444, cgR_0445, cgR_0443), as in step 8 of module M00009.
7. Succinate <=> Succinyl-CoA. Reaction R00405 (cgR_2468, cgR_2469), as in step 7 of module M00009.
8. Succinyl-CoA <=> 2-Oxoglutarate. Reaction R01197. No gene is listed for this step.
9. 2-Oxoglutarate <=> Isocitrate. Reaction R00267 (cgR_0784), as in step 3 of module M00009.
10. Isocitrate => cis-Aconitate. Reaction R01900 (cgR_1598), as in step 2 of module M00009.
11. cis-Aconitate => Citrate. Reaction R01325 (cgR_1598), as in step 2 of module M00009.
12. Citrate => (3S)-Citryl-CoA. Reaction R01322. No gene is listed for this step.
13. (3S)-Citryl-CoA => Oxaloacetate + Acetyl-CoA. Reaction R00354. No gene is listed for this step.

Further reactions:
Acetyl-CoA => Malonyl-CoA. ATP + Acetyl-CoA + HCO3- <=> ADP + Orthophosphate + Malonyl-CoA (R00742, EC 6.4.1.2). Catalysed by acetyl-CoA/propionyl-CoA/long-chain acyl-CoA carboxylase, biotin carboxylase, biotin carboxyl carrier protein: cgR_0820.
Acetoacetyl-CoA <=> Acetyl-CoA. 2 Acetyl-CoA <=> CoA + Acetoacetyl-CoA (R00238, EC 2.3.1.9). Catalysed by acetyl-CoA C-acetyltransferase: cgR_2274.
(2S)-Ethylmalonyl-CoA <=> (2R)-Ethylmalonyl-CoA (R09979, EC 5.1.99.1). Catalysed by methylmalonyl-CoA/ethylmalonyl-CoA epimerase: cgR_1295.
Hydrogen peroxide => Oxygen. 2 Hydrogen peroxide <=> Oxygen + 2 H2O (R00009, EC 1.11.1.6). Catalysed by catalase: cgR_0332.
Glycine => L-Serine. 5,10-Methylenetetrahydrofolate + Glycine + H2O <=> Tetrahydrofolate + L-Serine (R00945, EC 2.1.2.1). Catalysed by glycine hydroxymethyltransferase: cgR_1087.
Glycine => Ammonia. Glycine + Tetrahydrofolate + NAD+ <=> 5,10-Methylenetetrahydrofolate + Ammonia + CO2 + NADH + H+ (R01221, EC 1.4.1.27). Catalysed by dihydrolipoyl dehydrogenase: cgR_0439.
(S)-Malate <=> Pyruvate. (S)-Malate + NAD+ <=> Pyruvate + CO2 + NADH + H+ (R00214, EC 1.1.1.38). Catalysed by malate dehydrogenase (oxaloacetate-decarboxylating): cgR_2895.
10-Formyltetrahydrofolate => 5,10-Methenyltetrahydrofolate. 5,10-Methenyltetrahydrofolate + H2O <=> 10-Formyltetrahydrofolate + H+ (R01655, EC 3.5.4.9). Catalysed by methylenetetrahydrofolate dehydrogenase (NADP+) / methenyltetrahydrofolate cyclohydrolase: cgR_0763.
5,10-Methenyltetrahydrofolate => 5,10-Methylenetetrahydrofolate. 5,10-Methylenetetrahydrofolate + NADP+ <=> 5,10-Methenyltetrahydrofolate + NADPH (R01220, EC 1.5.1.5). Catalysed by methylenetetrahydrofolate dehydrogenase (NADP+) / methenyltetrahydrofolate cyclohydrolase: cgR_0763.
5,10-Methylenetetrahydrofolate => 5-Methyltetrahydrofolate. 5-Methyltetrahydrofolate + NAD+ <=> 5,10-Methylenetetrahydrofolate + NADH + H+ (R07168, EC 1.5.1.54). Catalysed by methylenetetrahydrofolate reductase (NADH): cgR_2053.
3-Oxopropanoate => Acetyl-CoA. 3-Oxopropanoate + CoA + NAD+ <=> Acetyl-CoA + CO2 + NADH + H+ (R00705, EC 1.2.1.18, 1.2.1.27). Catalysed by malonate-semialdehyde dehydrogenase (acetylating) / methylmalonate-semialdehyde dehydrogenase: cgR_0239.
3-Oxopropanoate => Acetyl-CoA. 3-Oxopropanoate + CoA + NADP+ <=> Acetyl-CoA + CO2 + NADPH + H+ (R00706, EC 1.2.1.18). Catalysed by malonate-semialdehyde dehydrogenase (acetylating) / methylmalonate-semialdehyde dehydrogenase: cgR_0239.
2-Dehydro-3-deoxy-6-phospho-D-gluconate <=> D-Glyceraldehyde 3-phosphate + Pyruvate (R05605, EC 4.1.2.14). Catalysed by 2-dehydro-3-deoxyphosphogluconate aldolase / (4S)-4-hydroxy-2-oxoglutarate aldolase: cgR_0207.
Dihydrolipoylprotein => Lipoylprotein. Dihydrolipoylprotein + NAD+ <=> Lipoylprotein + NADH + H+ (R03815, EC 1.8.1.4). Catalysed by dihydrolipoyl dehydrogenase: cgR_0439.
D-Ribose 5-phosphate <=> 5-Phospho-alpha-D-ribose 1-diphosphate. ATP + D-Ribose 5-phosphate <=> AMP + 5-Phospho-alpha-D-ribose 1-diphosphate (R01049, EC 2.7.6.1). Catalysed by ribose-phosphate pyrophosphokinase: cgR_1043.
2-Oxoglutarate <=> L-Glutamate. L-Glutamate + NADP+ + H2O <=> 2-Oxoglutarate + Ammonia + NADPH + H+ (R00248, EC 1.4.1.3). Catalysed by glutamate dehydrogenase (NAD(P)+): cgR_2827.
Pyruvate => Acetyl-CoA. Pyruvate + CoA + NAD+ <=> Acetyl-CoA + CO2 + NADH + H+ (R00209, EC 1.2.1.104). Catalysed by pyruvate dehydrogenase E1 component: cgR_2120; dihydrolipoyl dehydrogenase: cgR_0439; pyruvate dehydrogenase E2 component (dihydrolipoyllysine-residue acetyltransferase): cgR_2087.
(S)-3-Hydroxybutanoyl-CoA <=> Acetoacetyl-CoA. (S)-3-Hydroxybutanoyl-CoA + NADP+ <=> Acetoacetyl-CoA + NADPH + H+ (R01976, EC 1.1.1.157). Catalysed by 3-hydroxybutyryl-CoA dehydrogenase: cgR_0655.
2-Oxoglutarate => Succinyl-CoA. 2-Oxoglutarate + CoA + NAD+ <=> Succinyl-CoA + CO2 + NADH + H+ (R08549, EC 1.2.1.105). Catalysed by dihydrolipoyl dehydrogenase: cgR_0439; multifunctional 2-oxoglutarate metabolism enzyme: cgR_1213.
alpha-D-Glucose 6-phosphate <=> beta-D-Fructose 6-phosphate (R02740, EC 5.3.1.9). Catalysed by glucose-6-phosphate isomerase: cgR_0966.
L-Serine => Ammonia + Pyruvate. L-Serine <=> Pyruvate + Ammonia (R00220, EC 4.3.1.17, 4.3.1.19). Catalysed by L-serine dehydratase: cgR_1692; threonine dehydratase: cgR_2010.
D-Gluconic acid => 6-Phospho-D-gluconate. ATP + D-Gluconic acid <=> ADP + 6-Phospho-D-gluconate (R01737, EC 2.7.1.12). Catalysed by gluconokinase: cgR_2397; gluconokinase: cgR_2896.

Modules complete in this genome:
Serine biosynthesis, glycerate-3P => serine (M00020)
Cysteine biosynthesis, serine => cysteine (M00021)
Citrate cycle, first carbon oxidation, oxaloacetate => 2-oxoglutarate (M00010)
Citrate cycle, second carbon oxidation, 2-oxoglutarate => oxaloacetate (M00011)
Glyoxylate cycle (M00012)
Glycolysis, core module involving three-carbon compounds (M00002)
Pentose phosphate pathway (Pentose phosphate cycle) (M00004)
PRPP biosynthesis, ribose-5P => PRPP (M00005)
Pentose phosphate pathway, oxidative phase, glucose-6P => ribulose-5P (M00006)
Glycolysis (Embden-Meyerhof pathway), glucose => pyruvate (M00001)
Pentose phosphate pathway, non-oxidative phase, fructose-6P => ribose-5P (M00007)
Citrate cycle (TCA cycle, Krebs cycle) (M00009)
Propanoyl-CoA metabolism, propanoyl-CoA => succinyl-CoA (M00741)
Phosphate acetyltransferase-acetate kinase pathway, acetyl-CoA => acetate (M00579)
CAM (Crassulacean acid metabolism), dark (M00168)
Pyruvate oxidation, pyruvate => acetyl-CoA (M00307)
Methylcitrate cycle (M00982)
